Pathway: 2-Oxocarboxylic acid metabolism - Burkholderia pseudomallei NAU35A-3
KEGG pathway bpsa01210
Organism: Burkholderia pseudomallei NAU35A-3 (Prokaryotes > Bacteria > Betaproteobacteria > Burkholderia)
The steps and any description are KEGG's general ones. This genome's genes are matched to them by orthology.
Class: Pathway map

2-Oxocarboxylic acids, also called 2-oxo acids and alpha-keto acids, are the most elementary set of metabolites that includes pyruvate (2-oxopropanoate), 2-oxobutanoate, oxaloacetate (2-oxosuccinate) and 2-oxoglutarate. This diagram illustrates the architecture of chain extension and modification reaction modules for 2-oxocarboxylic acids. The chain extension module RM001 is a tricarboxylic pathway where acetyl-CoA derived carbon is used to extend the chain length by one. The chain modification modules RM002 (including RM032) and RM033, together with a reductive amination step (RC00006 or RC00036), generate basic and branched-chain amino acids, respectively. The modification module RM030 is used in the biosynthesis of glucosinolates, a class of plant secondary metabolites, for conversion to oxime followed by addition of thio-glucose moiety. Furthermore, the chain extension from 2-oxoadipate to 2-oxosuberate is followed by coenzyme B biosynthesis in methonogenic archaea.

Valine/isoleucine biosynthesis, pyruvate => valine / 2-oxobutanoate => isoleucine (module M00019, complete in this genome):
(1) Pyruvate => (S)-2-Acetolactate. (S)-2-Acetolactate + CO2 <=> 2 Pyruvate (R00226, EC 2.2.1.6). Catalysed by acetolactate synthase I/II/III large subunit: ilvB (BBU_1009), BBU_2169, BBU_4131, BBU_5129, BBU_5635; acetolactate synthase I/III small subunit: ilvN (BBU_1008).
(2) (S)-2-Acetolactate <=> 3-Hydroxy-3-methyl-2-oxobutanoic acid (R05071, EC 1.1.1.86). Catalysed by ketol-acid reductoisomerase: ilvC (BBU_1007), BBU_5814.
(3) 3-Hydroxy-3-methyl-2-oxobutanoic acid => (R)-2,3-Dihydroxy-3-methylbutanoate. (R)-2,3-Dihydroxy-3-methylbutanoate + NADP+ <=> 3-Hydroxy-3-methyl-2-oxobutanoic acid + NADPH + H+ (R04440, EC 1.1.1.86). Catalysed by ketol-acid reductoisomerase: ilvC, BBU_5814.
* Alternative to steps 2-3: (S)-2-Acetolactate => (R)-2,3-Dihydroxy-3-methylbutanoate. (R)-2,3-Dihydroxy-3-methylbutanoate + NADP+ <=> (S)-2-Acetolactate + NADPH + H+ (R04439, EC 1.1.1.86). Catalysed by ketol-acid reductoisomerase: ilvC, BBU_5814.
(4) (R)-2,3-Dihydroxy-3-methylbutanoate => 3-Methyl-2-oxobutanoic acid. (R)-2,3-Dihydroxy-3-methylbutanoate <=> 3-Methyl-2-oxobutanoic acid + H2O (R04441, EC 4.2.1.9). Catalysed by dihydroxy-acid dehydratase: ilvD (BBU_1210).
(5) 3-Methyl-2-oxobutanoic acid <=> L-Valine. L-Valine + 2-Oxoglutarate <=> 3-Methyl-2-oxobutanoic acid + L-Glutamate (R01214, EC 2.6.1.42). Catalysed by branched-chain amino acid aminotransferase: ilvE (BBU_1386), ilvE (BBU_4204).
(6) New starting compound: 2-Oxobutanoate => (S)-2-Aceto-2-hydroxybutanoate. Pyruvate + 2-Oxobutanoate <=> (S)-2-Aceto-2-hydroxybutanoate + CO2 (R08648, EC 2.2.1.6). Catalysed by acetolactate synthase I/II/III large subunit: ilvB, BBU_2169, BBU_4131, BBU_5129, BBU_5635; acetolactate synthase I/III small subunit: ilvN.
(7) (S)-2-Aceto-2-hydroxybutanoate <=> (R)-3-Hydroxy-3-methyl-2-oxopentanoate (R05069, EC 1.1.1.86). Catalysed by ketol-acid reductoisomerase: ilvC, BBU_5814.
(8) (R)-3-Hydroxy-3-methyl-2-oxopentanoate => (R)-2,3-Dihydroxy-3-methylpentanoate. (R)-2,3-Dihydroxy-3-methylpentanoate + NADP+ <=> (R)-3-Hydroxy-3-methyl-2-oxopentanoate + NADPH + H+ (R05068, EC 1.1.1.86). Catalysed by ketol-acid reductoisomerase: ilvC, BBU_5814.
(9) (R)-2,3-Dihydroxy-3-methylpentanoate => (S)-3-Methyl-2-oxopentanoic acid. (R)-2,3-Dihydroxy-3-methylpentanoate <=> (S)-3-Methyl-2-oxopentanoic acid + H2O (R05070, EC 4.2.1.9). Catalysed by dihydroxy-acid dehydratase: ilvD.
(10) (S)-3-Methyl-2-oxopentanoic acid <=> L-Isoleucine. L-Isoleucine + 2-Oxoglutarate <=> (S)-3-Methyl-2-oxopentanoic acid + L-Glutamate (R02199, EC 2.6.1.42). Catalysed by branched-chain amino acid aminotransferase: ilvE.

Citrate cycle, first carbon oxidation, oxaloacetate => 2-oxoglutarate (module M00010, complete in this genome):
(1) Oxaloacetate + Acetyl-CoA => Citrate. Citrate + CoA <=> Acetyl-CoA + H2O + Oxaloacetate (R00351, EC 2.3.3.1, 2.3.3.5). Catalysed by citrate synthase: BBU_1291, gltA (BBU_4310); 2-methylcitrate synthase: BBU_5924.
(2) Citrate => Isocitrate. Citrate <=> cis-Aconitate + H2O (R01325, EC 4.2.1.3). Catalysed by aconitate hydratase A / 2-methylisocitrate dehydratase: acnA (BBU_4299). Then: Isocitrate <=> cis-Aconitate + H2O (R01900, EC 4.2.1.3). Catalysed by aconitate hydratase A / 2-methylisocitrate dehydratase: acnA. Alternatively: Citrate <=> Isocitrate (R01324, EC 4.2.1.3). Catalysed by aconitate hydratase A / 2-methylisocitrate dehydratase: acnA.
(3) Isocitrate => 2-Oxoglutarate. Isocitrate + NADP+ <=> Oxalosuccinate + NADPH + H+ (R01899, EC 1.1.1.42). Catalysed by isocitrate dehydrogenase: icd (BBU_1283). Then: Oxalosuccinate <=> 2-Oxoglutarate + CO2 (R00268, EC 1.1.1.42). Catalysed by isocitrate dehydrogenase: icd. Alternatively: Isocitrate + NADP+ <=> 2-Oxoglutarate + CO2 + NADPH + H+ (R00267, EC 1.1.1.42). Catalysed by isocitrate dehydrogenase: icd.

Ornithine biosynthesis, glutamate => ornithine (module M00028, complete in this genome):
(1) L-Glutamate => N-Acetyl-L-glutamate. Acetyl-CoA + L-Glutamate <=> CoA + N-Acetyl-L-glutamate (R00259, EC 2.3.1.1). Catalysed by glutamate N-acetyltransferase / amino-acid N-acetyltransferase: argJ (BBU_2540); amino-acid N-acetyltransferase: argA (BBU_3236).
(2) N-Acetyl-L-glutamate => N-Acetyl-L-glutamate 5-phosphate. ATP + N-Acetyl-L-glutamate <=> ADP + N-Acetyl-L-glutamate 5-phosphate (R02649, EC 2.7.2.8). Catalysed by acetylglutamate kinase: argB (BBU_1944).
(3) N-Acetyl-L-glutamate 5-phosphate => N-Acetyl-L-glutamate 5-semialdehyde. N-Acetyl-L-glutamate 5-semialdehyde + Orthophosphate + NADP+ <=> N-Acetyl-L-glutamate 5-phosphate + NADPH + H+ (R03443, EC 1.2.1.38). Catalysed by N-acetyl-gamma-glutamyl-phosphate reductase: argC (BBU_2289).
(4) N-Acetyl-L-glutamate 5-semialdehyde => N-Acetylornithine. N-Acetylornithine + 2-Oxoglutarate <=> N-Acetyl-L-glutamate 5-semialdehyde + L-Glutamate (R02283, EC 2.6.1.11). Catalysed by acetylornithine/N-succinyldiaminopimelate aminotransferase: argD (BBU_1251).
(5) N-Acetylornithine => L-Ornithine. N-Acetylornithine + H2O <=> Acetate + L-Ornithine (R00669, EC 3.5.1.16). Catalysed by acetylornithine deacetylase: argE (BBU_66). Alternatively: N-Acetylornithine + L-Glutamate <=> L-Ornithine + N-Acetyl-L-glutamate (R02282, EC 2.3.1.35). Catalysed by glutamate N-acetyltransferase / amino-acid N-acetyltransferase: argJ.

Leucine biosynthesis, 2-oxoisovalerate => 2-oxoisocaproate (module M00432, complete in this genome):
(1) 3-Methyl-2-oxobutanoic acid + Acetyl-CoA => alpha-Isopropylmalate. alpha-Isopropylmalate + CoA <=> Acetyl-CoA + 3-Methyl-2-oxobutanoic acid + H2O (R01213, EC 2.3.3.13). Catalysed by 2-isopropylmalate synthase: leuA (BBU_1004), leuA (BBU_1613).
(2) alpha-Isopropylmalate => (2R,3S)-3-Isopropylmalate. alpha-Isopropylmalate <=> 2-Isopropylmaleate + H2O (R03968, EC 4.2.1.33). Catalysed by 3-isopropylmalate/(R)-2-methylmalate dehydratase large subunit: leuC (BBU_4319); 3-isopropylmalate/(R)-2-methylmalate dehydratase small subunit: leuD (BBU_4321). Then: (2R,3S)-3-Isopropylmalate <=> 2-Isopropylmaleate + H2O (R04001, EC 4.2.1.33). Catalysed by 3-isopropylmalate/(R)-2-methylmalate dehydratase large subunit: leuC; 3-isopropylmalate/(R)-2-methylmalate dehydratase small subunit: leuD.
(3) (2R,3S)-3-Isopropylmalate => 4-Methyl-2-oxopentanoate. (2R,3S)-3-Isopropylmalate + NAD+ <=> (2S)-2-Isopropyl-3-oxosuccinate + NADH + H+ (R04426, EC 1.1.1.85). Catalysed by 3-isopropylmalate dehydrogenase: leuB (BBU_4322). Then: 4-Methyl-2-oxopentanoate + CO2 <=> (2S)-2-Isopropyl-3-oxosuccinate (R01652). Non-enzymatic.

Ectoine biosynthesis, aspartate => ectoine (module M00033, partly present):
(1) L-Aspartate => 4-Phospho-L-aspartate. ATP + L-Aspartate <=> ADP + 4-Phospho-L-aspartate (R00480, EC 2.7.2.4). Catalysed by aspartate kinase: BBU_3324.
(2) 4-Phospho-L-aspartate => L-Aspartate 4-semialdehyde. L-Aspartate 4-semialdehyde + Orthophosphate + NADP+ <=> 4-Phospho-L-aspartate + NADPH + H+ (R02291, EC 1.2.1.11). Catalysed by aspartate-semialdehyde dehydrogenase: asd (BBU_4324).
(3) L-Aspartate 4-semialdehyde => L-2,4-Diaminobutanoate. L-Glutamate + L-Aspartate 4-semialdehyde <=> 2-Oxoglutarate + L-2,4-Diaminobutanoate (R06977, EC 2.6.1.76). Catalysed by diaminobutyrate-2-oxoglutarate transaminase: BBU_1646, BBU_4392.
(4) L-2,4-Diaminobutanoate => N(gamma)-Acetyldiaminobutyrate. Reaction R06978. No gene is listed for this step.
(5) N(gamma)-Acetyldiaminobutyrate => Ectoine. Reaction R06979. No gene is listed for this step.

Isoleucine biosynthesis, pyruvate => 2-oxobutanoate (module M00535, partly present):
(1) Pyruvate => (R)-2-Methylmalate. Reaction R07399. No gene is listed for this step.
(2) (R)-2-Methylmalate => 2-Methylmaleate. (R)-2-Methylmalate <=> 2-Methylmaleate + H2O (R03896, EC 4.2.1.35). Catalysed by 3-isopropylmalate/(R)-2-methylmalate dehydratase large subunit: leuC; 3-isopropylmalate/(R)-2-methylmalate dehydratase small subunit: leuD.
(3) 2-Methylmaleate => D-erythro-3-Methylmalate. 2-Methylmaleate + H2O <=> D-erythro-3-Methylmalate (R03898, EC 4.2.1.35). Catalysed by 3-isopropylmalate/(R)-2-methylmalate dehydratase large subunit: leuC; 3-isopropylmalate/(R)-2-methylmalate dehydratase small subunit: leuD.
(4) D-erythro-3-Methylmalate => 2-Oxobutanoate. 2-Oxobutanoate + CO2 + NADH + H+ <=> D-erythro-3-Methylmalate + NAD+ (R00994, EC 1.1.1.85). Catalysed by 3-isopropylmalate dehydrogenase: leuB.

Further reactions:
* 2-Oxoglutarate <=> L-Glutamate. L-Alanine + 2-Oxoglutarate <=> Pyruvate + L-Glutamate (R00258, EC 2.6.1.2). Catalysed by alanine-synthesizing transaminase: BBU_173.
* 2-Oxoglutarate => Succinyl-CoA. 2-Oxoglutarate + CoA + NAD+ <=> Succinyl-CoA + CO2 + NADH + H+ (R08549, EC 1.2.1.105). Catalysed by 2-oxoglutarate dehydrogenase E1 component: sucA (BBU_614); dihydrolipoyl dehydrogenase: lpdA (BBU_3263), lpdA (BBU_3719), lpdA (BBU_612); 2-oxoglutarate dehydrogenase E2 component (dihydrolipoamide succinyltransferase): sucB (BBU_613).
* 2-Oxoadipate => Glutaryl-CoA. 2-Oxoadipate + CoA + NAD+ <=> Glutaryl-CoA + CO2 + NADH + H+ (R01933, EC 1.2.1.-). Catalysed by dihydrolipoyl dehydrogenase: lpdA; 2-oxoglutarate dehydrogenase E2 component (dihydrolipoamide succinyltransferase): sucB.
* 2-Oxoadipate <=> L-2-Aminoadipate. L-2-Aminoadipate + 2-Oxoglutarate <=> 2-Oxoadipate + L-Glutamate (R01939, EC 2.6.1.39). Catalysed by 2-aminoadipate transaminase: BBU_1104, BBU_4569.
* Pyruvate => Acetyl-CoA. Pyruvate + CoA + NAD+ <=> Acetyl-CoA + CO2 + NADH + H+ (R00209, EC 1.2.1.104). Catalysed by pyruvate dehydrogenase E1 component: aceE (BBU_3261), aceE (BBU_4314); dihydrolipoyl dehydrogenase: lpdA; pyruvate dehydrogenase E2 component (dihydrolipoyllysine-residue acetyltransferase): aceF (BBU_3262).
* 3-Methyl-2-oxobutanoic acid => 2-Methylpropanoyl-CoA. 3-Methyl-2-oxobutanoic acid + CoA + NAD+ <=> 2-Methylpropanoyl-CoA + CO2 + NADH + H+ (R01210, EC 1.2.1.25). Catalysed by 2-oxoisovalerate dehydrogenase E1 component subunit alpha: bkdA1 (BBU_3716); 2-oxoisovalerate dehydrogenase E1 component subunit beta: bkdA2 (BBU_3717); dihydrolipoyl dehydrogenase: lpdA; 2-oxoisovalerate dehydrogenase E2 component (dihydrolipoyl transacylase): bkdB (BBU_3718).
* 2-Oxobutanoate <=> (S)-2-Aminobutanoate. (S)-2-Aminobutanoate + 2-Oxoglutarate <=> 2-Oxobutanoate + L-Glutamate (R10991, EC 2.6.1.42). Catalysed by branched-chain amino acid aminotransferase: ilvE.
* (S)-3-Methyl-2-oxopentanoic acid => (S)-2-Methylbutanoyl-CoA. (S)-3-Methyl-2-oxopentanoic acid + CoA + NAD+ <=> (S)-2-Methylbutanoyl-CoA + CO2 + NADH + H+ (R03171, EC 1.2.1.25). Catalysed by 2-oxoisovalerate dehydrogenase E1 component subunit alpha: bkdA1; 2-oxoisovalerate dehydrogenase E1 component subunit beta: bkdA2; dihydrolipoyl dehydrogenase: lpdA; 2-oxoisovalerate dehydrogenase E2 component (dihydrolipoyl transacylase): bkdB.
* alpha-Isopropylmalate => (2R,3S)-3-Isopropylmalate. (2R,3S)-3-Isopropylmalate <=> alpha-Isopropylmalate (R10170, EC 4.2.1.33). Catalysed by 3-isopropylmalate/(R)-2-methylmalate dehydratase large subunit: leuC; 3-isopropylmalate/(R)-2-methylmalate dehydratase small subunit: leuD.
* (2R,3S)-3-Isopropylmalate => 4-Methyl-2-oxopentanoate. (2R,3S)-3-Isopropylmalate + NAD+ <=> 4-Methyl-2-oxopentanoate + CO2 + NADH + H+ (R10052, EC 1.1.1.85). Catalysed by 3-isopropylmalate dehydrogenase: leuB.
* 4-Methyl-2-oxopentanoate <=> L-Leucine. L-Leucine + 2-Oxoglutarate <=> 4-Methyl-2-oxopentanoate + L-Glutamate (R01090, EC 2.6.1.42). Catalysed by branched-chain amino acid aminotransferase: ilvE.
* 4-Methyl-2-oxopentanoate => 3-Methylbutanoyl-CoA. 4-Methyl-2-oxopentanoate + CoA + NAD+ <=> 3-Methylbutanoyl-CoA + CO2 + NADH + H+ (R01651, EC 1.2.1.25). Catalysed by 2-oxoisovalerate dehydrogenase E1 component subunit alpha: bkdA1; 2-oxoisovalerate dehydrogenase E1 component subunit beta: bkdA2; dihydrolipoyl dehydrogenase: lpdA; 2-oxoisovalerate dehydrogenase E2 component (dihydrolipoyl transacylase): bkdB.
* L-Alanine <=> Pyruvate. L-Alanine + Glyoxylate <=> Pyruvate + Glycine (R00369, EC 2.6.1.-). Catalysed by 2-aminoadipate transaminase: BBU_1104, BBU_4569.
* 2-(2'-Methylthio)ethylmalic acid <=> 3-(2'-Methylthio)ethylmalic acid (R08620, EC 4.2.1.170). Catalysed by 3-isopropylmalate/(R)-2-methylmalate dehydratase large subunit: leuC.
* Links 2-Oxo-5-methylthiopentanoic acid and Homomethionine. 2-Oxo-5-methylthiopentanoic acid + L-Amino acid <=> Homomethionine + 2-Oxo acid (R08622, EC 2.6.1.-). Catalysed by branched-chain amino acid aminotransferase: ilvE.
* 2-(3'-Methylthio)propylmalic acid <=> 3-(3'-Methylthio)propylmalic acid (R08624, EC 4.2.1.170). Catalysed by 3-isopropylmalate/(R)-2-methylmalate dehydratase large subunit: leuC.
* Links 2-Oxo-6-methylthiohexanoic acid and Dihomomethionine. 2-Oxo-6-methylthiohexanoic acid + L-Amino acid <=> Dihomomethionine + 2-Oxo acid (R08626, EC 2.6.1.-). Catalysed by branched-chain amino acid aminotransferase: ilvE.
* 2-(4'-Methylthio)butylmalic acid <=> 3-(4'-Methylthio)butylmalic acid (R08628, EC 4.2.1.170). Catalysed by 3-isopropylmalate/(R)-2-methylmalate dehydratase large subunit: leuC.
* 2-(5'-Methylthio)pentylmalic acid <=> 3-(5'-Methylthio)pentylmalic acid (R08634, EC 4.2.1.170). Catalysed by 3-isopropylmalate/(R)-2-methylmalate dehydratase large subunit: leuC.
* 2-(6'-Methylthio)hexylmalic acid <=> 3-(6'-Methylthio)hexylmalic acid (R08641, EC 4.2.1.170). Catalysed by 3-isopropylmalate/(R)-2-methylmalate dehydratase large subunit: leuC.
* 2-(7'-Methylthio)heptylmalic acid <=> 3-(7'-Methylthio)heptylmalic acid (R08645, EC 4.2.1.170). Catalysed by 3-isopropylmalate/(R)-2-methylmalate dehydratase large subunit: leuC.

Modules complete in this genome:
* Valine/isoleucine biosynthesis, pyruvate => valine / 2-oxobutanoate => isoleucine (M00019)
* Ornithine biosynthesis, glutamate => ornithine (M00028)
* Citrate cycle, first carbon oxidation, oxaloacetate => 2-oxoglutarate (M00010)
* Citrate cycle, second carbon oxidation, 2-oxoglutarate => oxaloacetate (M00011)
* Leucine biosynthesis, 2-oxoisovalerate => 2-oxoisocaproate (M00432)
* Pyruvate oxidation, pyruvate => acetyl-CoA (M00307)
